One subsystem of 698958.3 (emmamglass/bacterialvaginosis_interactions), a genome-scale metabolic model of Gardnerella pickettii 00703Bmash: 17 reactions and 24 genes.
The model file names no subsystems; reactions are grouped by the subsystem or pathway that their identifiers have in BiGG, VMH, KEGG or MetaCyc, so a group may be only a fragment of its pathway.
Gene identifiers with a prefix, such as pmo:Pmob_0855, appear to be sequence matches in KEGG and can belong to other species.

- beta-D-Glucose + ATP <-> ADP + H+ + beta-D-Glucose 6-phosphate in the cytosol. Glucokinase (EC 2.7.1.1, 2.7.1.2), encoded by pmo:Pmob_0855 or gvg:HMPREF0421_20897 or gvg:HMPREF0421_20174.
- D-glucose-6-phosphate <-> beta-D-Glucose 6-phosphate in the cytosol. Glucose-6-Phosphate Isomerase (EC 5.1.3.15, 5.3.1.9), encoded by sniv:SFSGTM_15350 or gvh:HMPREF9231_0314.
- beta-D-Glucose 6-phosphate <-> D-fructose-6-phosphate in the cytosol. Glucose-6-Phosphate Isomerase (EC 5.3.1.9), encoded by sniv:SFSGTM_15350 or gvh:HMPREF9231_0314.
- 3-Phosphoglycerate + ATP <-> ADP + 1,3-Bisphospho-D-glycerate in the cytosol. 3-PGK (EC 2.7.2.3), encoded by dsd:GD606_04755 or gvg:HMPREF0421_20767.
- Glyceraldehyde3-phosphate + NAD + Phosphate <-> 1,3-Bisphospho-D-glycerate + NADH + H+ in the cytosol. 3-phosphoglyceraldehyde dehydrogenase (EC 1.2.1.12, 1.2.1.59), encoded by gvg:HMPREF0421_21168.
- H2O + Glucose-1-phosphate -> Phosphate + ALPHA-D-GLUCOSE in the cytosol. Alpha-D-Glucose-1-Phosphate Phosphohydrolase (EC 3.1.3.10), encoded by gvh:HMPREF9231_1023.
- ATP + ALPHA-D-GLUCOSE <-> ADP + H+ + 6-O-phosphonato-alpha-D-glucopyranose in the cytosol. ATP:alpha-D-glucose 6-phosphotransferase (EC 2.7.1.1, 2.7.1.2), encoded by pmo:Pmob_0855 or gvg:HMPREF0421_20897 or gvg:HMPREF0421_20174.
- 6-O-phosphonato-alpha-D-glucopyranose <-> 6-O-phosphonato-beta-D-fructofuranose in the cytosol. RXN-6182 (EC 5.3.1.9), encoded by sniv:SFSGTM_15350 or gvh:HMPREF9231_0314.
- 3-Phosphoglycerate <-> 2-Phospho-D-glycerate in the cytosol. 2-Phospho-D-glycerate 2,3-phosphomutase (EC 5.4.2.1, 5.4.2.11, 5.4.2.12), encoded by mib:UY43_C0001G0586 or gvg:HMPREF0421_20538 or bths:CNY62_11350 or bcho:BcFMB_06125.
- 2-Phospho-D-glycerate <-> H2O + Phosphoenolpyruvate in the cytosol. 14-3-2-protein (EC 4.2.1.11), encoded by gvg:HMPREF0421_20718.
- ADP + Phosphoenolpyruvate + H+ <-> ATP + Pyruvate in the cytosol. ATP:pyruvate 2-O-phosphotransferase (EC 2.7.1.40), encoded by gvh:HMPREF9231_0596.
- L-Lactate + NAD <-> Pyruvate + NADH + H+ in the cytosol. (S)-Lactate:NAD+ oxidoreductase (EC 1.1.1.27), encoded by gvg:HMPREF0421_20527 or gva:HMPREF0424_0663.
- Pyruvate + TPP + H+ -> CO2 + 2-Hydroxyethyl-ThPP in the cytosol. pyruvate dehydrogenase E1 component alpha subunit (EC 1.2.4.1, 2.2.1.6, 4.1.1.1), encoded by gvg:HMPREF0421_20896.
- Ethanol + NAD <-> Acetaldehyde + NADH + H+ in the cytosol. ALCOHOL-DEHYDROG-RXN (EC 1.1.1.1, 1.1.1.71), encoded by gvg:HMPREF0421_20841 or gvh:HMPREF9231_0240.
- Glucose-1-phosphate <-> D-glucose-6-phosphate in the cytosol. Phosphoglucomutase (EC 5.4.2.2, 5.4.2.5), encoded by stur:STURON_00823 or gva:HMPREF0424_0298.
- 1,6-di-O-phosphonato-beta-D-fructofuranose <-> Glycerone-phosphate + Glyceraldehyde3-phosphate in the cytosol. 1,6-Diphosphofructose aldolase (EC 4.1.2.13), encoded by gvg:HMPREF0421_20056.
- Glyceraldehyde3-phosphate <-> Glycerone-phosphate in the cytosol. Triosephosphate Isomerase (EC 5.3.1.1), encoded by gvg:HMPREF0421_20768.

Genes: sniv:SFSGTM_15350, gvh:HMPREF9231_0314, gvg:HMPREF0421_21168, pmo:Pmob_0855, gvg:HMPREF0421_20897, gvg:HMPREF0421_20174, dsd:GD606_04755, gvg:HMPREF0421_20767, gvh:HMPREF9231_1023, mib:UY43_C0001G0586, gvg:HMPREF0421_20538, bths:CNY62_11350, bcho:BcFMB_06125, gvg:HMPREF0421_20527, gva:HMPREF0424_0663, gvg:HMPREF0421_20718, gvh:HMPREF9231_0596, gvg:HMPREF0421_20841, gvh:HMPREF9231_0240, stur:STURON_00823, gva:HMPREF0424_0298, gvg:HMPREF0421_20768, gvg:HMPREF0421_20896, gvg:HMPREF0421_20056

Subsystem: Glycolysis / Gluconeogenesis